Porphyrin metabolism - Rickettsia prowazekii NMRC Madrid E
KEGG pathway rpn00860
Organism: Rickettsia prowazekii NMRC Madrid E (Prokaryotes > Bacteria > Alphaproteobacteria > Rickettsia)
Projected from a reference pathway through KEGG orthologs, so not all of it need apply to this organism.
Class: Metabolism > Metabolism of cofactors and vitamins

[Heme biosynthesis, plants and bacteria, glutamate => heme (module M00121, partly present)]
Step 1: L-Glutamate => L-Glutamyl-tRNA(Glu). tRNA(Glu) + L-Glutamate + ATP <=> L-Glutamyl-tRNA(Glu) + Diphosphate + AMP (R05578, EC 6.1.1.17). Catalysed by glutamyl-tRNA synthetase: H374_4320, H374_7520.
Step 2: L-Glutamyl-tRNA(Glu) => (S)-4-Amino-5-oxopentanoate. Reaction R04109. No gene is listed for this step.
Step 3: (S)-4-Amino-5-oxopentanoate => 5-Aminolevulinate. Reaction R02272. No gene is listed for this step.
Step 4: 5-Aminolevulinate => Porphobilinogen. 2 5-Aminolevulinate <=> Porphobilinogen + 2 H2O (R00036, EC 4.2.1.24). Catalysed by porphobilinogen synthase: H374_5270.
Step 5: Porphobilinogen => Hydroxymethylbilane. 4 Porphobilinogen + H2O <=> Hydroxymethylbilane + 4 Ammonia (R00084, EC 2.5.1.61). Catalysed by hydroxymethylbilane synthase: H374_6020.
Step 6: Hydroxymethylbilane => Uroporphyrinogen III. Reaction R03165. No gene is listed for this step.
Step 7: Uroporphyrinogen III => Coproporphyrinogen III. Uroporphyrinogen III <=> Coproporphyrinogen III + 4 CO2 (R03197, EC 4.1.1.37). Catalysed by uroporphyrinogen decarboxylase: H374_1550.
Step 8: Coproporphyrinogen III => Protoporphyrinogen IX. Coproporphyrinogen III + Oxygen <=> Protoporphyrinogen IX + 2 CO2 + 2 H2O (R03220, EC 1.3.3.3). Catalysed by coproporphyrinogen III oxidase: H374_1580.
Step 9: Protoporphyrinogen IX => Protoporphyrin. Protoporphyrinogen IX + 3 Acceptor <=> Protoporphyrin + 3 Reduced acceptor (R12605, EC 1.3.99.-). Catalysed by protoporphyrinogen IX oxidase: H374_1570.
Step 10: Protoporphyrin => Heme. Protoporphyrin + Fe2+ <=> Heme + 2 H+ (R00310, EC 4.98.1.1). Catalysed by protoporphyrin/coproporphyrin ferrochelatase: H374_1560.

[Further reactions]
  Coproporphyrin III => Fe-coproporphyrin III. Fe-coproporphyrin III + 2 H+ <=> Coproporphyrin III + Fe2+ (R11329, EC 4.99.1.9). Catalysed by protoporphyrin/coproporphyrin ferrochelatase: H374_1560.
  Glycine => 5-Aminolevulinate. Succinyl-CoA + Glycine <=> 5-Aminolevulinate + CoA + CO2 (R00830, EC 2.3.1.37). Catalysed by 5-aminolevulinate synthase: H374_2000.
  Uroporphyrinogen I => Coproporphyrinogen I. Uroporphyrinogen I <=> Coproporphyrinogen I + 4 CO2 (R04972, EC 4.1.1.37). Catalysed by uroporphyrinogen decarboxylase: H374_1550.
  Heme => Heme O. Heme + H2O + trans,trans-Farnesyl diphosphate <=> Heme O + Diphosphate (R07411, EC 2.5.1.141). Catalysed by heme o synthase: H374_7290.
  Heme O => Heme A. Heme O + H2O + 2 Acceptor <=> Heme A + 2 Reduced acceptor (R07412, EC 1.17.99.9). Catalysed by heme a synthase: H374_8340.
